Pathway: Metabolic pathways - Fusobacterium hominis (part 3 of 4)
KEGG pathway fho01100
Organism: Fusobacterium hominis (Prokaryotes > Bacteria > Fusobacteriota > Fusobacterium)
Derived from the reference map by orthology, which does not show that the pathway is active here.

## Pyrimidine deoxyribonucleotide biosynthesis, UDP => dTTP (module M00938, partly present)
Step 3: dUTP <=> dUMP. dUTP + H2O <=> dUMP + Diphosphate (R02100, EC 3.6.1.23). Catalysed by dUTP diphosphatase: dut (H9Q81_00625).
Step 4: dUMP <=> dTMP. dUMP + 5,10-Methylenetetrahydrofolate <=> Dihydrofolate + dTMP (R02101, EC 2.1.1.45). Catalysed by thymidylate synthase: thyA (H9Q81_00190).
Step 5: dTMP <=> dTDP. ATP + dTMP <=> ADP + dTDP (R02094, EC 2.7.4.9). Catalysed by dTMP kinase: H9Q81_08660.
Step 6: dTDP <=> dTTP. Reaction R02093. No gene is listed for this step.

## C10-C20 isoprenoid biosynthesis, bacteria (module M00364, partly present)
Step 1: Dimethylallyl diphosphate + Isopentenyl diphosphate <=> Geranyl diphosphate. Dimethylallyl diphosphate + Isopentenyl diphosphate <=> Diphosphate + Geranyl diphosphate (R01658, EC 2.5.1.1). Catalysed by geranylgeranyl diphosphate synthase, type II: H9Q81_05680.
Step 2: Geranyl diphosphate + Isopentenyl diphosphate <=> trans,trans-Farnesyl diphosphate. Geranyl diphosphate + Isopentenyl diphosphate <=> Diphosphate + trans,trans-Farnesyl diphosphate (R02003, EC 2.5.1.10). Catalysed by geranylgeranyl diphosphate synthase, type II: H9Q81_05680.
Step 3: trans,trans-Farnesyl diphosphate + Isopentenyl diphosphate <=> Geranylgeranyl diphosphate. trans,trans-Farnesyl diphosphate + Isopentenyl diphosphate <=> Diphosphate + Geranylgeranyl diphosphate (R02061, EC 2.5.1.29). Catalysed by geranylgeranyl diphosphate synthase, type II: H9Q81_05680.

## Adenine ribonucleotide biosynthesis, IMP => ADP,ATP (module M00049, partly present)
Step 1: IMP <=> N6-(1,2-Dicarboxyethyl)-AMP. GTP + IMP + L-Aspartate <=> GDP + Orthophosphate + N6-(1,2-Dicarboxyethyl)-AMP (R01135, EC 6.3.4.4). Catalysed by adenylosuccinate synthase: H9Q81_05555.
Step 2: N6-(1,2-Dicarboxyethyl)-AMP <=> AMP. N6-(1,2-Dicarboxyethyl)-AMP <=> Fumarate + AMP (R01083, EC 4.3.2.2). Catalysed by adenylosuccinate lyase: H9Q81_06805.
Step 3: AMP <=> ADP. ATP + AMP <=> 2 ADP (R00127, EC 2.7.4.3). Catalysed by adenylate kinase: H9Q81_08525.
Step 4: ADP <=> ATP. Reaction R00331. No gene is listed for this step.

## Histidine degradation, histidine => N-formiminoglutamate => glutamate (module M00045, partly present)
Step 1: L-Histidine <=> Urocanate. L-Histidine <=> Urocanate + Ammonia (R01168, EC 4.3.1.3). Catalysed by histidine ammonia-lyase: hutH (H9Q81_06545).
Step 2: Urocanate <=> 4-Imidazolone-5-propanoate. 4-Imidazolone-5-propanoate <=> Urocanate + H2O (R02914, EC 4.2.1.49). Catalysed by urocanate hydratase: H9Q81_06540.
Step 3: 4-Imidazolone-5-propanoate <=> N-Formimino-L-glutamate. 4-Imidazolone-5-propanoate + H2O <=> N-Formimino-L-glutamate (R02288, EC 3.5.2.7). Catalysed by imidazolonepropionase: H9Q81_06535.
Step 4: N-Formimino-L-glutamate <=> N-Formyl-L-glutamate. Reaction R02286. No gene is listed for this step.
Step 5: N-Formyl-L-glutamate <=> L-Glutamate. Reaction R00525. No gene is listed for this step.

## Glycogen degradation, glycogen => glucose-6P (module M00855, partly present)
Step 1: Starch <=> D-Glucose 1-phosphate. Starch + Orthophosphate <=> Amylose + D-Glucose 1-phosphate (R02111, EC 2.4.1.1). Catalysed by glycogen phosphorylase: H9Q81_10025; 4-alpha-glucanotransferase: malQ (H9Q81_10020).
Step 2: D-Glucose 1-phosphate <=> D-Glucose 6-phosphate (R08639, EC 5.4.2.2). Catalysed by phosphoglucomutase: H9Q81_01990.

## GDP-DDmanHep biosynthesis, sedoheptulose-7P => GDP-DDmanHep (module M01028, partly present)
Step 1: Sedoheptulose 7-phosphate <=> D-glycero-alpha-D-manno-Heptose 7-phosphate (R09769, EC 5.3.1.28). Catalysed by D-sedoheptulose 7-phosphate isomerase: gmhA.
Step 2: D-glycero-alpha-D-manno-Heptose 7-phosphate <=> D-glycero-alpha-D-manno-Heptose 1,7-bisphosphate. Reaction R09770. No gene is listed for this step.
Step 3: D-glycero-alpha-D-manno-Heptose 1,7-bisphosphate <=> D-glycero-alpha-D-manno-Heptose 1-phosphate. D-glycero-alpha-D-manno-Heptose 1,7-bisphosphate + H2O <=> D-glycero-alpha-D-manno-Heptose 1-phosphate + Orthophosphate (R09771, EC 3.1.3.83). Catalysed by D-glycero-D-manno-heptose 1,7-bisphosphate phosphatase: gmhB.
Step 4: D-glycero-alpha-D-manno-Heptose 1-phosphate <=> GDP-D-glycero-alpha-D-manno-heptose. Reaction R09772. No gene is listed for this step.

## Further reactions
- Hexanoyl-CoA <=> trans-Hex-2-enoyl-CoA. Hexanoyl-CoA + FAD <=> trans-Hex-2-enoyl-CoA + FADH2 (R04751, EC 1.3.8.1). Catalysed by butyryl-CoA dehydrogenase: H9Q81_00370, H9Q81_01600, H9Q81_06040, H9Q81_06070.
- 3-Oxohexanoyl-CoA <=> Butanoyl-CoA + Acetyl-CoA. Acetyl-CoA + Butanoyl-CoA <=> CoA + 3-Oxohexanoyl-CoA (R01177, EC 2.3.1.9). Catalysed by acetyl-CoA C-acetyltransferase: H9Q81_01060.
- Butanoyl-CoA <=> Crotonoyl-CoA. Butanoyl-CoA + FAD <=> FADH2 + Crotonoyl-CoA (R01175, EC 1.3.8.1). Catalysed by butyryl-CoA dehydrogenase: H9Q81_00370, H9Q81_01600, H9Q81_06040, H9Q81_06070.
- Crotonoyl-CoA <=> (S)-3-Hydroxybutanoyl-CoA. (S)-3-Hydroxybutanoyl-CoA <=> Crotonoyl-CoA + H2O (R03026, EC 4.2.1.150). Catalysed by short-chain-enoyl-CoA hydratase: H9Q81_01065.
- Acetoacetyl-CoA <=> Acetyl-CoA. 2 Acetyl-CoA <=> CoA + Acetoacetyl-CoA (R00238, EC 2.3.1.9). Catalysed by acetyl-CoA C-acetyltransferase: H9Q81_01060.
- Fumarate <=> (S)-Malate. (S)-Malate <=> Fumarate + H2O (R01082, EC 4.2.1.2). Catalysed by fumarate hydratase subunit alpha: H9Q81_02485; fumarate hydratase subunit beta: H9Q81_02490.
- Acetyl-CoA <=> Pyruvate. 2 Reduced ferredoxin + Acetyl-CoA + CO2 + 2 H+ <=> 2 Oxidized ferredoxin + Pyruvate + CoA (R01196, EC 1.2.7.1). Catalysed by pyruvate-ferredoxin/flavodoxin oxidoreductase: nifJ (H9Q81_02700), nifJ (H9Q81_04000).
- Acetyl-CoA <=> Pyruvate. Pyruvate + CoA + Oxidized flavodoxin <=> Acetyl-CoA + CO2 + Reduced flavodoxin (R10866, EC 1.2.8.1). Catalysed by pyruvate-ferredoxin/flavodoxin oxidoreductase: nifJ.
- Pyruvate <=> Phosphoenolpyruvate. ATP + Pyruvate + Orthophosphate <=> AMP + Phosphoenolpyruvate + Diphosphate (R00206, EC 2.7.9.1). Catalysed by pyruvate, orthophosphate dikinase: H9Q81_01945.
- (R)-3-Hydroxybutanoyl-CoA <=> Crotonoyl-CoA. (R)-3-Hydroxybutanoyl-CoA <=> Crotonoyl-CoA + H2O (R03027, EC 4.2.1.55). Catalysed by 3-hydroxybutyryl-CoA dehydratase: H9Q81_01595.
- 2-Oxoglutarate <=> L-Glutamate. L-Glutamate + NADP+ + H2O <=> 2-Oxoglutarate + Ammonia + NADPH + H+ (R00248, EC 1.4.1.13). Catalysed by glutamate synthase (NADPH) small chain: gltA (H9Q81_03420).
- L-Glutamate <=> L-threo-3-Methylaspartate. L-threo-3-Methylaspartate <=> L-Glutamate (R00262, EC 5.4.99.1). Catalysed by methylaspartate mutase sigma subunit: H9Q81_10140; methylaspartate mutase epsilon subunit: H9Q81_10150.
- L-threo-3-Methylaspartate <=> Mesaconate. L-threo-3-Methylaspartate <=> Mesaconate + Ammonia (R03696, EC 4.3.1.2). Catalysed by methylaspartate ammonia-lyase: H9Q81_10155.
- L-Methionine <=> S-Adenosyl-L-methionine. Orthophosphate + Diphosphate + S-Adenosyl-L-methionine <=> ATP + L-Methionine + H2O (R00177, EC 2.5.1.6). Catalysed by S-adenosylmethionine synthetase: H9Q81_10175.
- 5'-Methylthioadenosine <=> 5-Methylthio-D-ribose. 5'-Methylthioadenosine + H2O <=> Adenine + 5-Methylthio-D-ribose (R01401, EC 3.2.2.9). Catalysed by adenosylhomocysteine nucleosidase: H9Q81_01695, H9Q81_09675.
- 5'-Methylthioadenosine <=> S-Methyl-5-thio-D-ribose 1-phosphate. 5'-Methylthioadenosine + Orthophosphate <=> Adenine + S-Methyl-5-thio-D-ribose 1-phosphate (R01402, EC 2.4.2.28). Catalysed by purine-nucleoside/S-methyl-5'-thioadenosine phosphorylase / adenosine deaminase: pgeF (H9Q81_06190).
- alpha-D-Glucose 6-phosphate <=> beta-D-Glucose 6-phosphate (R02739, EC 5.3.1.9). Catalysed by glucose-6-phosphate isomerase: H9Q81_07595.
- L-Glutamate <=> L-Glutamyl-tRNA(Glu). tRNA(Glu) + L-Glutamate + ATP <=> L-Glutamyl-tRNA(Glu) + Diphosphate + AMP (R05578, EC 6.1.1.17). Catalysed by glutamyl-tRNA synthetase: H9Q81_00745.
- Uridine <=> alpha-D-Ribose 1-phosphate. Uridine + Orthophosphate <=> Uracil + alpha-D-Ribose 1-phosphate (R01876, EC 2.4.2.3). Catalysed by uridine phosphorylase: udp (H9Q81_00085).
- Guanosine <=> alpha-D-Ribose 1-phosphate. Guanosine + Orthophosphate <=> Guanine + alpha-D-Ribose 1-phosphate (R02147, EC 2.4.2.1). Catalysed by purine-nucleoside phosphorylase: deoD (H9Q81_00100); purine-nucleoside/S-methyl-5'-thioadenosine phosphorylase / adenosine deaminase: pgeF.
- LL-2,6-Diaminoheptanedioate <=> meso-2,6-Diaminoheptanedioate (R02735, EC 5.1.1.7). Catalysed by diaminopimelate epimerase: H9Q81_03505.
- meso-2,6-Diaminoheptanedioate <=> L-Lysine. meso-2,6-Diaminoheptanedioate <=> L-Lysine + CO2 (R00451, EC 4.1.1.20). Catalysed by diaminopimelate decarboxylase: lysA (H9Q81_03510).
- N-Succinyl-LL-2,6-diaminoheptanedioate <=> LL-2,6-Diaminoheptanedioate. N-Succinyl-LL-2,6-diaminoheptanedioate + H2O <=> Succinate + LL-2,6-Diaminoheptanedioate (R02734, EC 3.5.1.18). Catalysed by succinyl-diaminopimelate desuccinylase: pepV (H9Q81_03940), pepV (H9Q81_06500).
- L-Homoserine <=> O-Phospho-L-homoserine. ATP + L-Homoserine <=> ADP + O-Phospho-L-homoserine (R01771, EC 2.7.1.39). Catalysed by homoserine kinase type II: H9Q81_03125.
- L-Cystathionine <=> L-Homocysteine. L-Cystathionine + H2O <=> L-Homocysteine + Ammonia + Pyruvate (R01286, EC 4.4.1.13). Catalysed by cysteine-S-conjugate beta-lyase: H9Q81_03590.
- (3S)-3-Hydroxyadipyl-CoA <=> 3-Oxoadipyl-CoA. (3S)-3-Hydroxyadipyl-CoA + NAD+ <=> 3-Oxoadipyl-CoA + NADH + H+ (R06941, EC 1.1.1.157). Catalysed by 3-hydroxybutyryl-CoA dehydrogenase: H9Q81_01070.
- Nicotinate D-ribonucleotide <=> Deamino-NAD+. ATP + Nicotinate D-ribonucleotide <=> Diphosphate + Deamino-NAD+ (R03005, EC 2.7.7.18). Catalysed by nicotinate-nucleotide adenylyltransferase: nadD (H9Q81_04295).
- Deamino-NAD+ <=> NAD+. ATP + Deamino-NAD+ + Ammonia <=> AMP + Diphosphate + NAD+ (R00189, EC 6.3.1.5). Catalysed by NAD+ synthase: H9Q81_05920.
- D-Fructose 6-phosphate <=> D-Mannose 6-phosphate. D-Mannose 6-phosphate <=> D-Fructose 6-phosphate (R00772, EC 5.3.1.8). Catalysed by mannose-6-phosphate isomerase: H9Q81_00120.
- Oxaloacetate <=> L-Aspartate. L-Aspartate + 2-Oxoglutarate <=> Oxaloacetate + L-Glutamate (R00355, EC 2.6.1.1). Catalysed by aspartate aminotransferase: H9Q81_03310.
- Anthraniloyl-CoA <=> 2-Methylquinolin-4-ol. Anthraniloyl-CoA + 2 Malonyl-CoA <=> 2-Methylquinolin-4-ol + 3 CO2 + 3 CoA (R12049, EC 2.3.1.-). Catalysed by acyl carrier protein: acpP (H9Q81_05880).
- Adenosine <=> Inosine. Adenosine + H2O <=> Inosine + Ammonia (R01560, EC 3.5.4.4). Catalysed by purine-nucleoside/S-methyl-5'-thioadenosine phosphorylase / adenosine deaminase: pgeF.
- Inosine <=> Hypoxanthine. Inosine + Orthophosphate <=> Hypoxanthine + alpha-D-Ribose 1-phosphate (R01863, EC 2.4.2.1). Catalysed by purine-nucleoside phosphorylase: deoD; purine-nucleoside/S-methyl-5'-thioadenosine phosphorylase / adenosine deaminase: pgeF.
- Thiamin monophosphate <=> Thiamine. Thiamin monophosphate + H2O <=> Thiamine + Orthophosphate (R02135, EC 3.1.3.100). Catalysed by ribosome biogenesis GTPase / thiamine phosphate phosphatase: rsgA (H9Q81_03865).
- Thiamine <=> Thiamin diphosphate. ATP + Thiamine <=> AMP + Thiamin diphosphate (R00619, EC 2.7.6.2). Catalysed by thiamine pyrophosphokinase: H9Q81_00945.
- 5,6-Dihydrouracil <=> 3-Ureidopropionate. 5,6-Dihydrouracil + H2O <=> 3-Ureidopropionate (R02269, EC 3.5.2.2). Catalysed by dihydropyrimidinase: hydA (H9Q81_09605).
- (R)-5,6-Dihydrothymine <=> (R)-3-Ureidoisobutyrate. (R)-5,6-Dihydrothymine + H2O <=> (R)-3-Ureidoisobutyrate (R03055, EC 3.5.2.2). Catalysed by dihydropyrimidinase: hydA.
- Starch <=> Maltodextrin. Starch + n H2O <=> (n+1) Maltodextrin (R11261, EC 3.2.1.68). Catalysed by isoamylase: H9Q81_00755.
- L-Threonine <=> 2-Oxobutanoate. L-Threonine <=> 2-Oxobutanoate + Ammonia (R00996, EC 4.3.1.19). Catalysed by threonine dehydratase: H9Q81_05230.
- S-Adenosyl-L-homocysteine <=> S-Ribosyl-L-homocysteine. S-Adenosyl-L-homocysteine + H2O <=> S-Ribosyl-L-homocysteine + Adenine (R00194, EC 3.2.2.9). Catalysed by adenosylhomocysteine nucleosidase: H9Q81_01695, H9Q81_09675.
- 7,8-Dihydroneopterin 3'-triphosphate <=> 6-Pyruvoyltetrahydropterin. 7,8-Dihydroneopterin 3'-triphosphate <=> 6-Pyruvoyltetrahydropterin + Triphosphate (R04286, EC 4.2.3.12). Catalysed by 6-pyruvoyltetrahydropterin/6-carboxytetrahydropterin synthase: queD.
- Ammonia <=> L-Glutamine. ATP + L-Glutamate + Ammonia <=> ADP + Orthophosphate + L-Glutamine (R00253, EC 6.3.1.2). Catalysed by glutamine synthetase: H9Q81_06025.
- (2R)-O-Phospho-3-sulfolactate <=> (2R)-3-Sulfolactate. (2R)-O-Phospho-3-sulfolactate + H2O <=> (2R)-3-Sulfolactate + Orthophosphate (R05789, EC 3.1.3.71). Catalysed by 2-phosphosulfolactate phosphatase: H9Q81_03290.
- L-Tyrosine <=> 3-(4-Hydroxyphenyl)pyruvate. L-Tyrosine + 2-Oxoglutarate <=> 3-(4-Hydroxyphenyl)pyruvate + L-Glutamate (R00734, EC 2.6.1.1). Catalysed by aspartate aminotransferase: H9Q81_03310.
- L-Aspartate <=> beta-Alanine. L-Aspartate <=> beta-Alanine + CO2 (R00489, EC 4.1.1.15). Catalysed by glutamate decarboxylase: H9Q81_04215.
- Propanoyl-CoA <=> Propenoyl-CoA. Electron-transferring flavoprotein + Propanoyl-CoA <=> Reduced electron-transferring flavoprotein + Propenoyl-CoA (R04432, EC 1.3.8.1). Catalysed by butyryl-CoA dehydrogenase: H9Q81_00370, H9Q81_01600, H9Q81_06040, H9Q81_06070.
- D-Galacturonate <=> D-Tagaturonate (R01983, EC 5.3.1.12). Catalysed by glucuronate isomerase: uxaC.
- GTP <=> (8S)-3',8-Cyclo-7,8-dihydroguanosine 5'-triphosphate. GTP + S-Adenosyl-L-methionine + Reduced acceptor <=> (8S)-3',8-Cyclo-7,8-dihydroguanosine 5'-triphosphate + 5'-Deoxyadenosine + L-Methionine + Acceptor (R09394, EC 4.1.99.22). Catalysed by GTP 3',8-cyclase: moaA (H9Q81_02660).
- (8S)-3',8-Cyclo-7,8-dihydroguanosine 5'-triphosphate <=> Precursor Z. (8S)-3',8-Cyclo-7,8-dihydroguanosine 5'-triphosphate + H2O <=> Precursor Z + Diphosphate (R11372, EC 4.6.1.17). Catalysed by cyclic pyranopterin monophosphate synthase: moaC (H9Q81_01010).
- Molybdopterin <=> Adenylated molybdopterin. ATP + Molybdopterin <=> Diphosphate + Adenylated molybdopterin (R09726, EC 2.7.7.75). Catalysed by molybdopterin adenylyltransferase: H9Q81_09990.
- L-Serine <=> Pyruvate. L-Serine <=> Pyruvate + Ammonia (R00220, EC 4.3.1.17, 4.3.1.19). Catalysed by L-serine dehydratase: H9Q81_07495, H9Q81_07870; threonine dehydratase: H9Q81_05230.
- 8-Amino-7-(carboxyamino)nonanoate <=> Dethiobiotin. 8-Amino-7-(carboxyamino)nonanoate + ATP <=> Dethiobiotin + ADP + Orthophosphate (R12934, EC 6.3.3.3). Catalysed by dethiobiotin synthetase: bioD.
- UMP <=> UDP. ATP + UMP <=> ADP + UDP (R00158, EC 2.7.4.22). Catalysed by uridylate kinase: H9Q81_08635.
- L-Arginine <=> Agmatine. L-Arginine <=> Agmatine + CO2 (R00566, EC 4.1.1.19). Catalysed by arginine decarboxylase: H9Q81_02165.
- Sulfite <=> Hydrogen sulfide. Hydrogen sulfide + 3 NADP+ + 3 H2O <=> Sulfite + 3 NADPH + 3 H+ (R00858, EC 1.8.1.2). Catalysed by anaerobic sulfite reductase subunit C: asrC (H9Q81_05070), asrC (H9Q81_07570); anaerobic sulfite reductase subunit A: asrA (H9Q81_05080), asrA (H9Q81_07580); anaerobic sulfite reductase subunit B: asrB (H9Q81_05075), asrB (H9Q81_07575).
- (S)-1-Pyrroline-5-carboxylate <=> L-Proline. L-Proline + NAD+ <=> (S)-1-Pyrroline-5-carboxylate + NADH + H+ (R01248, EC 1.5.1.2). Catalysed by pyrroline-5-carboxylate reductase: proC.
- Chorismate <=> Prephenate (R01715, EC 5.4.99.5). Catalysed by chorismate mutase: H9Q81_06575; chorismate mutase: H9Q81_04570, H9Q81_07875.
- Phenylpyruvate <=> L-Phenylalanine. L-Phenylalanine + 2-Oxoglutarate <=> Phenylpyruvate + L-Glutamate (R00694, EC 2.6.1.1). Catalysed by aspartate aminotransferase: H9Q81_03310.
- L-Glutamate <=> 4-Aminobutanoate. L-Glutamate <=> 4-Aminobutanoate + CO2 (R00261, EC 4.1.1.15). Catalysed by glutamate decarboxylase: H9Q81_04215.
- alpha-D-Glucose 6-phosphate <=> D-Glucose 1-phosphate. D-Glucose 1-phosphate <=> alpha-D-Glucose 6-phosphate (R00959, EC 5.4.2.2). Catalysed by phosphoglucomutase: H9Q81_01990.
- Nitrite <=> Ammonia. Ammonia + 2 H2O + 6 Oxidized ferredoxin <=> Nitrite + 6 Reduced ferredoxin + 6 H+ (R00790, EC 1.7.7.1). Catalysed by ferredoxin-nitrite reductase: H9Q81_02520.
- Hexadecanoic acid <=> Palmitoyl-CoA. ATP + Hexadecanoic acid + CoA <=> AMP + Palmitoyl-CoA + Diphosphate (R01280, EC 6.2.1.3). Catalysed by long-chain-fatty-acid---CoA ligase: H9Q81_04235, H9Q81_04245.
- Ubiquinone + NADH + H+ => Ubiquinol + NAD+. Ubiquinone + NADH + H+ + 4 H+ <=> Ubiquinol + NAD+ + 4 H+ (R11945, EC 7.1.1.2). Catalysed by NADH-quinone oxidoreductase subunit E: H9Q81_06235.
- D-Ribose 5-phosphate <=> 5-Phospho-alpha-D-ribose 1-diphosphate. ATP + D-Ribose 5-phosphate <=> AMP + 5-Phospho-alpha-D-ribose 1-diphosphate (R01049, EC 2.7.6.1). Catalysed by ribose-phosphate pyrophosphokinase: H9Q81_00060.
- D-Ribose 5-phosphate + D-Glyceraldehyde 3-phosphate + L-Glutamine <=> Pyridoxal phosphate. D-Ribose 5-phosphate + D-Glyceraldehyde 3-phosphate + L-Glutamine <=> Pyridoxal phosphate + L-Glutamate + 3 H2O + Orthophosphate (R10089, EC 4.3.3.6). Catalysed by pyridoxal 5'-phosphate synthase pdxS subunit: pdxS (H9Q81_06730); pyridoxal 5'-phosphate synthase pdxT subunit: pdxT (H9Q81_06725).
- Malonyl-[acyl-carrier protein] + Hexadecanoyl-[acp] <=> 3-Oxostearoyl-[acp]. Hexadecanoyl-[acp] + Malonyl-[acyl-carrier protein] <=> 3-Oxostearoyl-[acp] + Acyl-carrier protein + CO2 (R07762, EC 2.3.1.179). Catalysed by 3-oxoacyl-[acyl-carrier-protein] synthase II: fabF.
- 3-Oxostearoyl-[acp] <=> (3R)-3-Hydroxyoctadecanoyl-[acyl-carrier protein]. 3-Oxostearoyl-[acp] + NADPH + H+ <=> (3R)-3-Hydroxyoctadecanoyl-[acyl-carrier protein] + NADP+ (R07763, EC 1.1.1.100). Catalysed by 3-oxoacyl-[acyl-carrier protein] reductase: fabG.
- (3R)-3-Hydroxyoctadecanoyl-[acyl-carrier protein] <=> (2E)-Octadecenoyl-[acp]. (3R)-3-Hydroxyoctadecanoyl-[acyl-carrier protein] <=> (2E)-Octadecenoyl-[acp] + H2O (R07764, EC 2.3.1.-, 4.2.1.-). Catalysed by 3-hydroxyacyl-[acyl-carrier-protein] dehydratase: fabZ.
- (2E)-Octadecenoyl-[acp] <=> Octadecanoyl-[acyl-carrier protein]. (2E)-Octadecenoyl-[acp] + NADH + H+ <=> Octadecanoyl-[acyl-carrier protein] + NAD+ (R07765, EC 1.3.1.9). Catalysed by enoyl-[acyl-carrier protein] reductase II: H9Q81_04950.
- CoA <=> Acyl-carrier protein. CoA + Apo-[acyl-carrier protein] <=> Adenosine 3',5'-bisphosphate + Acyl-carrier protein (R01625, EC 2.7.8.7). Catalysed by holo-[acyl-carrier protein] synthase: acpS (H9Q81_00730).
- Pantetheine 4'-phosphate <=> Dephospho-CoA. Dephospho-CoA + H2O <=> Pantetheine 4'-phosphate + AMP (R03036, EC 3.6.1.9). Catalysed by nucleoside triphosphate diphosphatase: mazG (H9Q81_07655).
- Butanoyl-CoA <=> Acetoacetyl-CoA. Butanoyl-CoA + Acetoacetate <=> Butanoic acid + Acetoacetyl-CoA (R01365, EC 2.8.3.9). Catalysed by acetate CoA/acetoacetate CoA-transferase alpha subunit: H9Q81_05590; acetate CoA/acetoacetate CoA-transferase beta subunit: H9Q81_05585.
- Acetoacetyl-CoA <=> Acetoacetate. Acetoacetyl-CoA + Acetate <=> Acetoacetate + Acetyl-CoA (R01359, EC 2.8.3.8). Catalysed by acetate CoA/acetoacetate CoA-transferase alpha subunit: H9Q81_05590; acetate CoA/acetoacetate CoA-transferase beta subunit: H9Q81_05585.
- Acetoacetyl-CoA <=> (S)-3-Hydroxybutanoyl-CoA. (S)-3-Hydroxybutanoyl-CoA + NADP+ <=> Acetoacetyl-CoA + NADPH + H+ (R01976, EC 1.1.1.157). Catalysed by 3-hydroxybutyryl-CoA dehydrogenase: H9Q81_01070.
- Propanoyl-CoA <=> Propanoyl phosphate. Propanoyl-CoA + Orthophosphate <=> Propanoyl phosphate + CoA (R00921, EC 2.3.1.8). Catalysed by phosphate acetyltransferase: pta.
- Fumarate <=> L-Aspartate. L-Aspartate <=> Fumarate + Ammonia (R00490, EC 4.3.1.1). Catalysed by aspartate ammonia-lyase: H9Q81_01030.
- L-Glutamate <=> L-Glutamine. L-Glutamine + H2O <=> L-Glutamate + Ammonia (R00256, EC 3.5.1.2, 6.3.5.5). Catalysed by glutaminase: glsA (H9Q81_06180); carbamoyl-phosphate synthase large subunit: carB; carbamoyl-phosphate synthase small subunit: carA.
- L-Glutamate <=> D-Glutamate (R00260, EC 5.1.1.3). Catalysed by glutamate racemase: H9Q81_05665.
- 2-Oxoglutarate <=> L-Glutamate. 2 L-Glutamate + NADP+ <=> L-Glutamine + 2-Oxoglutarate + NADPH + H+ (R00114, EC 1.4.1.13). Catalysed by glutamate synthase (NADPH) small chain: gltA.
- (4R)-4-Hydroxy-2-oxoglutarate <=> L-erythro-4-Hydroxyglutamate. L-erythro-4-Hydroxyglutamate + 2-Oxoglutarate <=> (4R)-4-Hydroxy-2-oxoglutarate + L-Glutamate (R05052, EC 2.6.1.1). Catalysed by aspartate aminotransferase: H9Q81_03310.
- Pyridoxine <=> Pyridoxine phosphate. ATP + Pyridoxine <=> ADP + Pyridoxine phosphate (R01909, EC 2.7.1.35). Catalysed by pyridoxine kinase: H9Q81_03990.
- Glycine <=> L-Threonine. L-Threonine <=> Glycine + Acetaldehyde (R00751, EC 4.1.2.48). Catalysed by threonine aldolase: H9Q81_09860.
- Ammonia <=> Hydroxylamine. Ammonia + NAD+ + H2O <=> Hydroxylamine + NADH + H+ (R00143, EC 1.7.99.1). Catalysed by hydroxylamine reductase: hcp (H9Q81_02360).
- (S)-Lactate <=> Lactoyl-CoA. Lactoyl-CoA + Propanoate <=> (S)-Lactate + Propanoyl-CoA (R01449, EC 2.8.3.1). Catalysed by propionate CoA-transferase: H9Q81_01590.
- Pyruvate <=> Acetyl-CoA. Acetyl-CoA + Formate <=> CoA + Pyruvate (R00212, EC 2.3.1.54). Catalysed by formate C-acetyltransferase: pflB (H9Q81_00440).
- Pyruvate <=> (R)-Lactate. (R)-Lactate + NAD+ <=> Pyruvate + NADH + H+ (R00704, EC 1.1.1.28). Catalysed by D-lactate dehydrogenase: H9Q81_06995.
- Pyruvate <=> L-Cysteine. L-Cysteine + H2O <=> Hydrogen sulfide + Pyruvate + Ammonia (R00782, EC 4.4.1.13). Catalysed by cysteine-S-conjugate beta-lyase: H9Q81_03590.
- L-Cystine <=> Thiocysteine. L-Cystine + H2O <=> Pyruvate + Ammonia + Thiocysteine (R02408, EC 4.4.1.13). Catalysed by cysteine-S-conjugate beta-lyase: H9Q81_03590.
- L-Cysteate <=> 3-Sulfopyruvate. L-Cysteate + 2-Oxoglutarate <=> 3-Sulfopyruvate + L-Glutamate (R02433, EC 2.6.1.1). Catalysed by aspartate aminotransferase: H9Q81_03310.
- D-Alanine <=> D-Alanyl-D-alanine. ATP + 2 D-Alanine <=> ADP + Orthophosphate + D-Alanyl-D-alanine (R01150, EC 6.3.2.4). Catalysed by D-alanine-D-alanine ligase: H9Q81_08175.
- 3-Sulfinylpyruvate <=> 3-Sulfino-L-alanine. 3-Sulfino-L-alanine + 2-Oxoglutarate <=> 3-Sulfinylpyruvate + L-Glutamate (R02619, EC 2.6.1.1). Catalysed by aspartate aminotransferase: H9Q81_03310.
- L-Cysteine + [Enzyme]-cysteine <=> [Enzyme]-S-sulfanylcysteine. [Enzyme]-cysteine + L-Cysteine <=> [Enzyme]-S-sulfanylcysteine + L-Alanine (R07460, EC 2.8.1.7). Catalysed by cysteine desulfurase: H9Q81_06885.
- 3-Sulfino-L-alanine <=> Hypotaurine. 3-Sulfino-L-alanine <=> Hypotaurine + CO2 (R02466, EC 4.1.1.15). Catalysed by glutamate decarboxylase: H9Q81_04215.
- Taurine <=> L-Cysteate. L-Cysteate <=> Taurine + CO2 (R01682, EC 4.1.1.15). Catalysed by glutamate decarboxylase: H9Q81_04215.
- Pyruvate <=> (R)-Lactate. (R)-Lactate + 2 NAD+ + 2 Reduced ferredoxin <=> Pyruvate + 2 NADH + 2 Oxidized ferredoxin (R13049, EC 1.1.1.436). Catalysed by lactate dehydrogenase (NAD+,ferredoxin) subunit LctD: H9Q81_00365.
- Pyruvate <=> (S)-Lactate. (S)-Lactate + 2 NAD+ + 2 Reduced ferredoxin <=> Pyruvate + 2 NADH + 2 Oxidized ferredoxin (R13050, EC 1.1.1.436). Catalysed by lactate dehydrogenase (NAD+,ferredoxin) subunit LctD: H9Q81_00365.
- Mercaptopyruvate <=> L-Cysteine. L-Cysteine + 2-Oxoglutarate <=> Mercaptopyruvate + Glutamate (R00896, EC 2.6.1.1). Catalysed by aspartate aminotransferase: H9Q81_03310.
- Phosphoenolpyruvate <=> Pyruvate. Nucleoside triphosphate + Pyruvate <=> NDP + Phosphoenolpyruvate (R02320, EC 2.7.1.40). Catalysed by pyruvate kinase: pykF.
- Oxaloacetate <=> Pyruvate. Oxaloacetate + 2 Sodium cation <=> Pyruvate + CO2 + 2 Sodium cation (R12212, EC 7.2.4.2). Catalysed by oxaloacetate decarboxylase (Na+ extruding) subunit alpha: H9Q81_03670; carboxybiotin decarboxylase: H9Q81_03655.
- L-Threonine O-3-phosphate <=> D-1-Aminopropan-2-ol O-phosphate. L-Threonine O-3-phosphate <=> D-1-Aminopropan-2-ol O-phosphate + CO2 (R06530, EC 4.1.1.81). Catalysed by threonine-phosphate decarboxylase: H9Q81_03365.
- D-Glutamate <=> D-Glutamine. D-Glutamine + H2O <=> D-Glutamate + Ammonia (R01579, EC 3.5.1.2). Catalysed by glutaminase: glsA.
- 2-Methylpropanoyl-CoA <=> 2-Methylprop-2-enoyl-CoA. 2-Methylpropanoyl-CoA + Acceptor <=> 2-Methylprop-2-enoyl-CoA + Reduced acceptor (R02661, EC 1.3.8.1). Catalysed by butyryl-CoA dehydrogenase: H9Q81_00370, H9Q81_01600, H9Q81_06040, H9Q81_06070.
- Glycerone phosphate <=> Methylglyoxal. Glycerone phosphate <=> Methylglyoxal + Orthophosphate (R01016, EC 4.2.3.3). Catalysed by methylglyoxal synthase: mgsA (H9Q81_04815).
- GTP <=> GMP. GTP + H2O <=> GMP + Diphosphate (R00426, EC 3.6.1.9). Catalysed by nucleoside triphosphate diphosphatase: mazG.
- GTP <=> Guanosine 3'-diphosphate 5'-triphosphate. ATP + GTP <=> AMP + Guanosine 3'-diphosphate 5'-triphosphate (R00429, EC 2.7.6.5). Catalysed by GTP diphosphokinase / guanosine-3',5'-bis(diphosphate) 3'-diphosphatase: H9Q81_04540; GTP pyrophosphokinase: H9Q81_02200.
- Guanosine 3'-diphosphate 5'-triphosphate <=> Guanosine 3',5'-bis(diphosphate). Guanosine 3'-diphosphate 5'-triphosphate + H2O <=> Guanosine 3',5'-bis(diphosphate) + Orthophosphate (R03409, EC 3.6.1.11, 3.6.1.40). Catalysed by exopolyphosphatase / guanosine-5'-triphosphate,3'-diphosphate pyrophosphatase: aroB (H9Q81_04170).
- Guanosine 3',5'-bis(diphosphate) <=> GDP. Guanosine 3',5'-bis(diphosphate) + H2O <=> GDP + Diphosphate (R00336, EC 3.1.7.2). Catalysed by GTP diphosphokinase / guanosine-3',5'-bis(diphosphate) 3'-diphosphatase: H9Q81_04540.
- GDP <=> GTP. GTP + Pyruvate <=> GDP + Phosphoenolpyruvate (R00430, EC 2.7.1.40). Catalysed by pyruvate kinase: pykF.
- Guanine <=> GMP. GMP + Diphosphate <=> Guanine + 5-Phospho-alpha-D-ribose 1-diphosphate (R01229, EC 2.4.2.22, 2.4.2.8). Catalysed by hypoxanthine phosphoribosyltransferase: hpt (H9Q81_03880); xanthine phosphoribosyltransferase: H9Q81_02390.
- Xanthine <=> Xanthosine 5'-phosphate. Xanthosine 5'-phosphate + Diphosphate <=> Xanthine + 5-Phospho-alpha-D-ribose 1-diphosphate (R02142, EC 2.4.2.22, 2.4.2.8). Catalysed by hypoxanthine phosphoribosyltransferase: hpt; xanthine phosphoribosyltransferase: H9Q81_02390.
- Xanthosine <=> Xanthine. Xanthosine + Orthophosphate <=> Xanthine + alpha-D-Ribose 1-phosphate (R02297, EC 2.4.2.1). Catalysed by purine-nucleoside phosphorylase: deoD.
- Deoxyguanosine <=> Guanine. Deoxyguanosine + Orthophosphate <=> Guanine + 2-Deoxy-D-ribose 1-phosphate (R01969, EC 2.4.2.1). Catalysed by purine-nucleoside phosphorylase: deoD.
- GTP <=> dGTP. GTP + Formate <=> dGTP + CO2 + H2O (R11633, EC 1.1.98.6). Catalysed by ribonucleoside-triphosphate reductase (formate): nrdD (H9Q81_04710).
- Dihydrofolate <=> Folate. Dihydrofolate + NAD+ <=> Folate + NADH + H+ (R02235, EC 1.5.1.3). Catalysed by dihydrofolate reductase: H9Q81_00195.
- Folate <=> Tetrahydrofolate. Tetrahydrofolate + 2 NAD+ <=> Folate + 2 NADH + 2 H+ (R00937, EC 1.5.1.3). Catalysed by dihydrofolate reductase: H9Q81_00195.
- Folinic acid <=> 5,10-Methenyltetrahydrofolate. ATP + Folinic acid + H+ <=> ADP + Orthophosphate + 5,10-Methenyltetrahydrofolate (R02301, EC 6.3.3.2). Catalysed by 5-formyltetrahydrofolate cyclo-ligase: H9Q81_00425.
- Tetrahydrofolate <=> 10-Formyltetrahydrofolate. L-Methionyl-tRNA + 10-Formyltetrahydrofolate <=> Tetrahydrofolate + N-Formylmethionyl-tRNA (R03940, EC 2.1.2.9). Catalysed by methionyl-tRNA formyltransferase: H9Q81_04580.
- Tetrahydrofolate <=> 5,10-Methenyltetrahydrofolate. 5'-Phosphoribosylglycinamide + 5,10-Methenyltetrahydrofolate + H2O <=> 5'-Phosphoribosyl-N-formylglycinamide + Tetrahydrofolate (R04326, EC 2.1.2.2). Catalysed by phosphoribosylglycinamide formyltransferase 1: H9Q81_03725.
- Folate <=> Tetrahydrofolate. Tetrahydrofolate + 2 NADP+ <=> Folate + 2 NADPH + 2 H+ (R00940, EC 1.5.1.3). Catalysed by dihydrofolate reductase: H9Q81_00195.
- Dihydrofolate <=> Folate. Dihydrofolate + NADP+ <=> Folate + NADPH + H+ (R02236, EC 1.5.1.3). Catalysed by dihydrofolate reductase: H9Q81_00195.
- P1,P4-Bis(5'-adenosyl)tetraphosphate <=> ADP. P1,P4-Bis(5'-adenosyl)tetraphosphate + H2O <=> 2 ADP (R00125, EC 3.6.1.41). Catalysed by bis(5'-nucleosyl)-tetraphosphatase (symmetrical): yqeK (H9Q81_06625).
- Adenosine <=> Adenine. Adenosine + Orthophosphate <=> Adenine + alpha-D-Ribose 1-phosphate (R01561, EC 2.4.2.1). Catalysed by purine-nucleoside phosphorylase: deoD; purine-nucleoside/S-methyl-5'-thioadenosine phosphorylase / adenosine deaminase: pgeF.
- AMP <=> Adenine. AMP + Diphosphate <=> Adenine + 5-Phospho-alpha-D-ribose 1-diphosphate (R00190, EC 2.4.2.7). Catalysed by adenine phosphoribosyltransferase: H9Q81_04545.
- ATP <=> AMP. ATP + H2O <=> AMP + Diphosphate (R00087, EC 3.6.1.9). Catalysed by nucleoside triphosphate diphosphatase: mazG.
- dATP <=> dADP. dATP + Pyruvate <=> dADP + Phosphoenolpyruvate (R01138, EC 2.7.1.40). Catalysed by pyruvate kinase: pykF.
- dADP <=> dAMP. ATP + dAMP <=> ADP + dADP (R01547, EC 2.7.4.3). Catalysed by adenylate kinase: H9Q81_08525.
- Deoxyadenosine <=> Adenine. Deoxyadenosine + Orthophosphate <=> Adenine + 2-Deoxy-D-ribose 1-phosphate (R02557, EC 2.4.2.1). Catalysed by purine-nucleoside phosphorylase: deoD.
- ATP <=> dATP. ATP + Formate <=> dATP + CO2 + H2O (R11634, EC 1.1.98.6). Catalysed by ribonucleoside-triphosphate reductase (formate): nrdD.
- Sulfite <=> Hydrogen sulfide. Sulfite + 3 NADH + 3 H+ <=> Hydrogen sulfide + 3 NAD+ + 3 H2O (R10146). Catalysed by anaerobic sulfite reductase subunit C: asrC; anaerobic sulfite reductase subunit A: asrA; anaerobic sulfite reductase subunit B: asrB.
- Hydrogen sulfide <=> Sulfur. Hydrogen sulfide + NAD+ <=> Sulfur + NADH + H+ (R10419, EC 1.8.1.18). Catalysed by CoA-dependent NAD(P)H sulfur oxidoreductase: H9Q81_04340, H9Q81_07665.
- Hydrogen sulfide <=> Sulfur. Hydrogen sulfide + NADP+ <=> Sulfur + NADPH + H+ (R10438, EC 1.8.1.18). Catalysed by CoA-dependent NAD(P)H sulfur oxidoreductase: H9Q81_04340, H9Q81_07665.
- L-Methionine <=> Methanethiol. L-Methionine + H2O <=> Methanethiol + Ammonia + 2-Oxobutanoate (R00654, EC 4.4.1.11). Catalysed by methionine-gamma-lyase: megL (H9Q81_02710).
- Cob(I)yrinate a,c diamide <=> Adenosyl cobyrinate a,c diamide. Cob(I)yrinate a,c diamide + ATP <=> Adenosyl cobyrinate a,c diamide + Triphosphate (R05220, EC 2.5.1.17). Catalysed by cob(I)alamin adenosyltransferase: H9Q81_06475.
- 1-(5'-Phosphoribosyl)-5-amino-4-imidazolecarboxamide <=> 5-Amino-4-imidazolecarboxyamide. 1-(5'-Phosphoribosyl)-5-amino-4-imidazolecarboxamide + Diphosphate <=> 5-Amino-4-imidazolecarboxyamide + 5-Phospho-alpha-D-ribose 1-diphosphate (R04378, EC 2.4.2.7). Catalysed by adenine phosphoribosyltransferase: H9Q81_04545.
- Hypoxanthine <=> Deoxyinosine. Deoxyinosine + Orthophosphate <=> Hypoxanthine + 2-Deoxy-D-ribose 1-phosphate (R02748, EC 2.4.2.1). Catalysed by purine-nucleoside phosphorylase: deoD.
- IMP <=> Hypoxanthine. IMP + Diphosphate <=> Hypoxanthine + 5-Phospho-alpha-D-ribose 1-diphosphate (R01132, EC 2.4.2.8). Catalysed by hypoxanthine phosphoribosyltransferase: hpt.
- Dimethylallyl diphosphate <=> tRNA containing 6-isopentenyladenosine. Dimethylallyl diphosphate + tRNA adenine <=> Diphosphate + tRNA containing 6-isopentenyladenosine (R01122, EC 2.5.1.75). Catalysed by tRNA dimethylallyltransferase: miaA (H9Q81_05815).
- 2-Oxobutanoate <=> Propanoyl-CoA. 2-Oxobutanoate + CoA <=> Propanoyl-CoA + Formate (R06987, EC 2.3.1.54). Catalysed by formate C-acetyltransferase: pflB.
- D-Fructose <=> D-Fructose 6-phosphate. ATP + D-Fructose <=> ADP + D-Fructose 6-phosphate (R00760, EC 2.7.1.4). Catalysed by fructokinase: H9Q81_00115, H9Q81_08940.
- D-Fructose 1-phosphate <=> Glycerone phosphate. D-Fructose 1-phosphate <=> Glycerone phosphate + D-Glyceraldehyde (R02568, EC 4.1.2.13). Catalysed by fructose-bisphosphate aldolase, class II: H9Q81_02115.
- D-Fructose 1-phosphate <=> D-Fructose 1,6-bisphosphate. ATP + D-Fructose 1-phosphate <=> ADP + D-Fructose 1,6-bisphosphate (R13203, EC 2.7.1.56). Catalysed by 1-phosphofructokinase: pfkB (H9Q81_09795).
